Phosphatidylethanolamine Biosynthesis PE(22:6(4Z,7Z,11E,13Z,15E,19Z)-2OH(10S,17)/15:0) (SMP0127597, PW129216)

Organism: Homo sapiens
Category: Metabolite Pathway / Metabolic

Summary:
Phosphatidylethanolamines (PE) are a class of phospholipids that incorporate a phosphoric acid headgroup into a diacylglycerol backbone. They are the second most abundant phospholipid in eukaryotic cell membranes, and contrary to phosphatidylcholine, it is concentrated with phosphatidylserine in the cell membrane's inner leaflet. In Homo sapiens, there exist two phosphatidylethanolamine biosynthesis pathways. In the visualization, all enzymes that are dark green in colour are membrane-localized. The first pathway synthesizes phosphatidylethanolamine from ethanolamine via the Kennedy pathway. First, the cytosol-localized enzyme choline/ethanolamine kinase catalyzes the conversion of choline into phosphocholine. Second, choline-phosphate cytidylyltransferase, localized to the endoplasmic reticulum membrane, catalyzes the conversion of phosphocholine to CDP-choline. Last, choline/ethanolaminephosphotransferase catalyzes phosphatidylcholine biosynthesis from CDP-choline. It requires either magnesium or manganese ions as cofactors. Phosphatidylethanolamine is also synthesized from phosphatidylserine at the mitochondrial inner membrane by phosphatidylserine decarboxylase. Phosphatidylserine, itself, is synthesized using a base-exchange reaction with phosphatidylcholine. This reaction is catalyzed by phosphatidylserine synthase which is located in the endoplasmic reticulum membrane.

Reactions among these elements:
1. Ethanolamine + Adenosine triphosphate => O-Phosphoethanolamine + Adenosine diphosphate + Hydrogen Ion; catalyst: Choline/ethanolamine kinase (CHKA)
2. Cytidine triphosphate + O-Phosphoethanolamine => Pyrophosphate + CDP-ethanolamine; catalyst: Ethanolamine-phosphate cytidylyltransferase (PCYT2)

Proteins:
Choline/ethanolamine kinase (CHKB, Q9Y259); Ethanolamine-phosphate cytidylyltransferase (PCYT2, Q99447); PhosphatidylSerine SYnthase; Choline/EthanolaminePhosphoTransferase

Genes in the diagram:
CHKA, PTDSS1, PISD, CEPT1

Metabolites:
Adenosine diphosphate; Adenosine triphosphate; Carbon dioxide; CDP-ethanolamine; Choline; Cytidine monophosphate; Cytidine triphosphate; Ethanolamine; Hydrogen Ion; L-Serine; O-Phosphoethanolamine; Phosphatidylcholine; Pyrophosphate

References:
PMID 22791820, PMID 10893425, PMID 19915674, PMID 1618328, PMID 16554811, PMID 15489334, PMID 9083101, PMID 14702039